Pathway: Taurine and hypotaurine metabolism - Listeria monocytogenes 07PF0776 (serotype 4b)
KEGG pathway lmp00430
Organism: Listeria monocytogenes 07PF0776 (serotype 4b) (Prokaryotes > Bacteria > Bacilli > Listeria)
Genes are placed on KEGG's reference pathway by orthology. The organism may not use every step.
Class: Metabolism > Metabolism of other amino acids

Phosphate acetyltransferase-acetate kinase pathway, acetyl-CoA => acetate (module M00579, complete in this genome):
Step 1: Acetyl-CoA <=> Acetyl phosphate. Acetyl-CoA + Orthophosphate <=> CoA + Acetyl phosphate (R00230, EC 2.3.1.8). Catalysed by phosphate acetyltransferase: eutD (MUO_10785).
Step 2: Acetyl phosphate <=> Acetate. ATP + Acetate <=> ADP + Acetyl phosphate (R00315, EC 2.7.2.1). Catalysed by acetate kinase: MUO_06035, MUO_08135.

Further reactions:
- L-Cysteate => Taurine. L-Cysteate <=> Taurine + CO2 (R01682, EC 4.1.1.15). Catalysed by glutamate decarboxylase: MUO_11800, MUO_12145.
- L-Alanine <=> Pyruvate. L-Alanine + NAD+ + H2O <=> Pyruvate + Ammonia + NADH + H+ (R00396, EC 1.4.1.1). Catalysed by alanine dehydrogenase: MUO_08125.
- 3-Sulfino-L-alanine => Hypotaurine. 3-Sulfino-L-alanine <=> Hypotaurine + CO2 (R02466, EC 4.1.1.15). Catalysed by glutamate decarboxylase: MUO_11800, MUO_12145.

Modules complete in this genome:
- Phosphate acetyltransferase-acetate kinase pathway, acetyl-CoA => acetate (M00579)
